# Peroxisome - Listeria monocytogenes La111 (serotype 1/2a)
KEGG pathway lmoe04146
Organism: Listeria monocytogenes La111 (serotype 1/2a) (Prokaryotes > Bacteria > Bacilli > Listeria)
Projected from a reference pathway through KEGG orthologs, so not all of it need apply to this organism.
Class: Cellular Processes > Transport and catabolism

[Genes]
BN418_1834: Isocitrate dehydrogenase [NADP] [K00031; EC 1.1.1.42]
BN418_0010: Mevalonate kinase [K00869; EC 2.7.1.36]
BN418_3301: Catalase [K03781; EC 1.11.1.6]
BN418_1688: Superoxide dismutase [Mn] [K04564; EC 1.15.1.1]
